Alcanivorax-pacificus (paromita98/RECONSTRUCTION-OF-GENOME-SCALE-METABOLIC-MODEL): pinoresinol degradation
Organism: Isoalcanivorax pacificus
5 reactions and 1 gene.

- H+ + NADH + Maleylacetate => NAD + 3-Oxoadipate in the cytosol. 3-oxoadipate:NAD+ oxidoreductase (EC 1.3.1.32), no gene assigned.
- H+ + NADPH + Maleylacetate => NADP + 3-Oxoadipate in the cytosol. 3-oxoadipate:NADP+ oxidoreductase (EC 1.3.1.32), no gene assigned.
- H2O + NAD + Vanillin => 2 H+ + NADH + Vanillate in the cytosol. vanillin:NAD oxidoreductase (EC 1.2.1.67), encoded by NZ_CP004387_1_773321_771864.
- H2O + NAD + Protocatechualdehyde <=> H+ + NADH + Protocatechuate in the cytosol. Vanillin: NAD oxidoreductase (34dhbald) (EC 1.2.1.67), encoded by NZ_CP004387_1_773321_771864.
- H+ + NADH + 5-Methylmaleylacetate => NAD + 2-Methyl-3-oxoadipate in the cytosol. maleylacetate reductase (EC 1.3.1.32), no gene assigned.